One subsystem of AGORA2 Enterococcus faecalis SF100, a genome-scale metabolic model of Enterococcus faecalis SF100, version 2.01: 174 reactions and 180 genes (part 1 of 2).

- 1,5-Diaminopentane [cytosol] → 1,5-Diaminopentane [extracellular space]. 1,5-Diaminopentane (cadaverine) export, no gene assigned.
- 2-Oxobutanoate [extracellular space] + H+ [extracellular space] ⇌ 2-Oxobutanoate [cytosol] + H+ [cytosol]. 2-Oxobutanoate transport via proton symport, reversible, no gene assigned.
- 4-Aminobenzoate [extracellular space] + H+ [extracellular space] → 4-Aminobenzoate [cytosol] + H+ [cytosol]. 4-aminobenzoic acid transport via proton symport, no gene assigned.
- 5-Fluorouracil [extracellular space] ⇌ 5-Fluorouracil [cytosol]. 5-Fluorouracil transport via Faciliated Diffusion, no gene assigned.
- Acetaldehyde [extracellular space] ⇌ Acetaldehyde [cytosol]. Acetaldehyde Reversible Transport, no gene assigned. MetaNetX MNXR95212.
- N-acetyl-D-glucosamine [extracellular space] + H+ [extracellular space] → N-acetyl-D-glucosamine [cytosol] + H+ [cytosol]. N-acetylglucosamine transport via proton symport irreversible, no gene assigned.
- N-acetyl-D-glucosamine [extracellular space] + Phosphoenolpyruvate [cytosol] → N-acetyl-D-glucosamine 6-phosphate(2-) [cytosol] + Pyruvate [cytosol]. N-Acetyl-D-glucosamine transport via PEP:Pyr PTS (EC 2.7.1.69), encoded by (UKY_RS11930 or UKY_RS07145 or UKY_RS07140) and (UKY_RS07140 or UKY_RS11930 or UKY_RS07145) and unknown gene and UKY_RS07970. MetaNetX MNXR81468.
- H+ [extracellular space] + Pyruvate [extracellular space] ⇌ H+ [cytosol] + Pyruvate [cytosol]. Transport of Pyruvate Reversible via Proton Symport, no gene assigned.
- (R)-Acetoin [extracellular space] ⇌ (R)-Acetoin [cytosol]. R acetoin diffusion, no gene assigned.
- Acetate [extracellular space] ⇌ Acetate [cytosol]. acetate transporter, no gene assigned.
- Adenine [extracellular space] + H+ [extracellular space] → Adenine [cytosol] + H+ [cytosol]. adenine transport in via proton symport, no gene assigned.
- Adenosine [extracellular space] + H+ [extracellular space] ⇌ Adenosine [cytosol] + H+ [cytosol]. Adenosine Transport Cnt3, no gene assigned. MetaNetX MNXR491.
- Adenosylcobalamin [extracellular space] + ATP [cytosol] + H2O [cytosol] → Adenosylcobalamin [cytosol] + ADP [cytosol] + H+ [cytosol] + phosphate [cytosol]. Adenosylcobalamin transport via ABC system, encoded by 1158654.3.1637_56.peg. MetaNetX MNXR79875.
- L-alanyl-L-aspartate [extracellular space] + ATP [cytosol] + H2O [cytosol] → ADP [cytosol] + L-alanyl-L-aspartate [cytosol] + H+ [cytosol] + phosphate [cytosol]. L-alanyl-L-aspartate transport via ABC system, encoded by (UKY_RS19000 or UKY_RS08895) or (UKY_RS08885 or UKY_RS18990) or (UKY_RS08890 or UKY_RS19005) or (UKY_RS16935 or UKY_RS05310 or UKY_RS18680 or UKY_RS08420 or UKY_RS11920 or UKY_RS13230 or UKY_RS04250 or UKY_RS18985 or UKY_RS09710 or UKY_RS18870 or UKY_RS08870 or UKY_RS04170). MetaNetX MNXR66728.
- L-alanyl-L-glutamine [extracellular space] + ATP [cytosol] + H2O [cytosol] → ADP [cytosol] + L-alanyl-L-glutamine [cytosol] + H+ [cytosol] + phosphate [cytosol]. L-alanyl-L-glutamine transport via ABC system, encoded by (UKY_RS19000 or UKY_RS08895) or (UKY_RS18990 or UKY_RS08885) or (UKY_RS19005 or UKY_RS08890) or (UKY_RS18985 or UKY_RS18870 or UKY_RS09710 or UKY_RS04250 or UKY_RS04170 or UKY_RS08870 or UKY_RS18680 or UKY_RS16935 or UKY_RS05310 or UKY_RS08420 or UKY_RS11920 or UKY_RS13230). MetaNetX MNXR66733.
- L-alanyl-L-glutamate [extracellular space] + ATP [cytosol] + H2O [cytosol] → ADP [cytosol] + L-alanyl-L-glutamate [cytosol] + H+ [cytosol] + phosphate [cytosol]. L-alanyl-L-glutamate transport via ABC system, encoded by (UKY_RS08895 or UKY_RS19000) or (UKY_RS18990 or UKY_RS08885) or (UKY_RS08890 or UKY_RS19005) or (UKY_RS18680 or UKY_RS05310 or UKY_RS16935 or UKY_RS11920 or UKY_RS13230 or UKY_RS08420 or UKY_RS04170 or UKY_RS08870 or UKY_RS09710 or UKY_RS18985 or UKY_RS18870 or UKY_RS04250). MetaNetX MNXR27782.
- L-alanylglycine [extracellular space] + ATP [cytosol] + H2O [cytosol] → ADP [cytosol] + L-alanylglycine [cytosol] + H+ [cytosol] + phosphate [cytosol]. L-alanylglycine transport via ABC system, encoded by (UKY_RS19000 or UKY_RS08895) or (UKY_RS18990 or UKY_RS08885) or (UKY_RS19005 or UKY_RS08890) or (UKY_RS04250 or UKY_RS09710 or UKY_RS18985 or UKY_RS18870 or UKY_RS08870 or UKY_RS04170 or UKY_RS08420 or UKY_RS13230 or UKY_RS11920 or UKY_RS05310 or UKY_RS16935 or UKY_RS18680). MetaNetX MNXR66734.
- L-alanyl-L-histidine [extracellular space] + ATP [cytosol] + H2O [cytosol] → ADP [cytosol] + L-alanyl-L-histidine [cytosol] + H+ [cytosol] + phosphate [cytosol]. L-alanyl-L-histidine transport via ABC system, encoded by (UKY_RS08895 or UKY_RS19000) or (UKY_RS18990 or UKY_RS08885) or (UKY_RS08890 or UKY_RS19005) or (UKY_RS04250 or UKY_RS09710 or UKY_RS18985 or UKY_RS18870 or UKY_RS08870 or UKY_RS04170 or UKY_RS08420 or UKY_RS13230 or UKY_RS11920 or UKY_RS05310 or UKY_RS16935 or UKY_RS18680). MetaNetX MNXR66735.
- L-alanyl-L-leucine [extracellular space] + ATP [cytosol] + H2O [cytosol] → ADP [cytosol] + L-alanyl-L-leucine [cytosol] + H+ [cytosol] + phosphate [cytosol]. L-alanyl-L-leucine transport via ABC system, encoded by (UKY_RS08895 or UKY_RS19000) or (UKY_RS08885 or UKY_RS18990) or (UKY_RS19005 or UKY_RS08890) or (UKY_RS13230 or UKY_RS11920 or UKY_RS08420 or UKY_RS18680 or UKY_RS16935 or UKY_RS05310 or UKY_RS04170 or UKY_RS08870 or UKY_RS18985 or UKY_RS09710 or UKY_RS18870 or UKY_RS04250). MetaNetX MNXR66736.
- L-alanine [extracellular space] ⇌ L-alanine [cytosol]. Transport of Alanine via Pat4, encoded by 1158654.3.1120.peg.
- L-alanyl-L-threonine [extracellular space] + ATP [cytosol] + H2O [cytosol] → ADP [cytosol] + L-alanyl-L-threonine [cytosol] + H+ [cytosol] + phosphate [cytosol]. L-alanyl-L-threonine transport via ABC system, encoded by (UKY_RS19000 or UKY_RS08895) or (UKY_RS08885 or UKY_RS18990) or (UKY_RS19005 or UKY_RS08890) or (UKY_RS08420 or UKY_RS11920 or UKY_RS13230 or UKY_RS18680 or UKY_RS05310 or UKY_RS16935 or UKY_RS18985 or UKY_RS18870 or UKY_RS09710 or UKY_RS04250 or UKY_RS04170 or UKY_RS08870). MetaNetX MNXR79909.
- Allantoin [extracellular space] + H+ [extracellular space] ⇌ Allantoin [cytosol] + H+ [cytosol]. Allatoin transport in via proton symport, encoded by UKY_RS04705 or UKY_RS18480. MetaNetX MNXR81660.
- Arbutin [extracellular space] + Phosphoenolpyruvate [cytosol] → Arbutin 6-phosphate [cytosol] + Pyruvate [cytosol]. arbutin transport via PEP:Pyr PTS, encoded by (UKY_RS12360 or UKY_RS16350 or UKY_RS06215) and unknown gene and UKY_RS07970 and (UKY_RS12360 or UKY_RS16350 or UKY_RS06215) and (UKY_RS12360 or UKY_RS16350 or UKY_RS06215). MetaNetX MNXR27756.
- L-arabinose [extracellular space] + ATP [cytosol] + H2O [cytosol] → ADP [cytosol] + L-arabinose [cytosol] + H+ [cytosol] + phosphate [cytosol]. L-arabinose transport via ABC system (EC 3.6.3.17), encoded by (UKY_RS14985 and UKY_RS14975 and UKY_RS14980) or UKY_RS09025. MetaNetX MNXR774.
- L-arginine [extracellular space] + ATP [cytosol] + H2O [cytosol] → ADP [cytosol] + L-arginine [cytosol] + H+ [cytosol] + phosphate [cytosol]. L-arginine transport via ABC system (EC 3.6.3.21), encoded by 1158654.3.375_30.peg or 1158654.3.919_30.peg. MetaNetX MNXR785.
- L-arginine [extracellular space] + Ornithine [cytosol] ⇌ L-arginine [cytosol] + Ornithine [extracellular space]. Y+Lat2 Utilized Transport, encoded by 1158654.3.272.peg. MetaNetX MNXR30738.
- L-arginine [extracellular space] + H+ [extracellular space] → L-arginine [cytosol] + H+ [cytosol]. L arginine transport in via proton symport, no gene assigned. MetaNetX MNXR786.
- Arsenobetaine [extracellular space] + ATP [cytosol] + H2O [cytosol] → ADP [cytosol] + Arsenobetaine [cytosol] + H+ [cytosol] + phosphate [cytosol]. arsenobetaine transport in via ABC system, encoded by UKY_RS16545 and UKY_RS16540 and UKY_RS16545. MetaNetX MNXR79898.
- L-asparagine [extracellular space] + H+ [extracellular space] ⇌ L-asparagine [cytosol] + H+ [cytosol]. L-asparagine reversible transport via proton symport, no gene assigned. MetaNetX MNXR849.
- L-aspartate [extracellular space] + H+ [extracellular space] ⇌ L-aspartate [cytosol] + H+ [cytosol]. L-aspartate reversible transport via proton symport, no gene assigned. MetaNetX MNXR873.
- calcium(2+) [extracellular space] + H+ [cytosol] → calcium(2+) [cytosol] + H+ [extracellular space]. Calcium transport via proton antiport, irreversible, no gene assigned. MetaNetX MNXR1036.
- ATP [cytosol] + Cob(I)alamin [extracellular space] + H2O [cytosol] → ADP [cytosol] + Cob(I)alamin [cytosol] + H+ [cytosol] + phosphate [cytosol]. Cob(1)alamin transport via ABC system (EC 3.6.3.33), encoded by UKY_RS12515 and UKY_RS12505 and UKY_RS12510 and unknown gene. MetaNetX MNXR81871.
- ATP [cytosol] + Cob(II)alamin [extracellular space] + H2O [cytosol] → ADP [cytosol] + Cob(II)alamin [cytosol] + H+ [cytosol] + phosphate [cytosol]. Cob(II)alamin transport via ABC system, encoded by UKY_RS12505 and UKY_RS12510 and UKY_RS12515. MetaNetX MNXR79901.
- ATP [cytosol] + Cadmium [cytosol] + H2O [cytosol] → ADP [cytosol] + Cadmium [extracellular space] + H+ [cytosol] + phosphate [cytosol]. cadmium transport out via ABC system (EC 3.6.3.3, 3.6.3.46), encoded by UKY_RS08195 or UKY_RS16470 or UKY_RS11365 or UKY_RS08715. MetaNetX MNXR19981.
- cellobiose [extracellular space] + Phosphoenolpyruvate [cytosol] → 6-Phospho-beta-D-glucosyl-(1,4)-D-glucose [cytosol] + Pyruvate [cytosol]. cellobiose transport via PEPPyr PTS, encoded by ((UKY_RS13505 or UKY_RS15150 or UKY_RS10190 or UKY_RS11990 or UKY_RS09390 or UKY_RS06320 or UKY_RS08545 or UKY_RS09420) and UKY_RS09415) or (UKY_RS13125 or UKY_RS10185 or UKY_RS09410). MetaNetX MNXR66727.
- ATP [cytosol] + L-cysteinylglycine [extracellular space] + H2O [cytosol] → ADP [cytosol] + L-cysteinylglycine [cytosol] + H+ [cytosol] + phosphate [cytosol]. L-cysteinylglycine transport via ABC system, encoded by (UKY_RS08895 or UKY_RS19000) or (UKY_RS18990 or UKY_RS08885) or (UKY_RS19005 or UKY_RS08890) or (UKY_RS18870 or UKY_RS18985 or UKY_RS09710 or UKY_RS04250 or UKY_RS04170 or UKY_RS08870 or UKY_RS18680 or UKY_RS16935 or UKY_RS05310 or UKY_RS08420 or UKY_RS13230 or UKY_RS11920). MetaNetX MNXR1130.
- ATP [cytosol] + Choline [extracellular space] + H2O [cytosol] → ADP [cytosol] + Choline [cytosol] + H+ [cytosol] + phosphate [cytosol]. choline transport via ABC system, encoded by UKY_RS08680 and UKY_RS08670 and UKY_RS08675 and UKY_RS08665. MetaNetX MNXR1145.
- ATP [cytosol] + Choline sulfate [extracellular space] + H2O [cytosol] → ADP [cytosol] + Choline sulfate [cytosol] + H+ [cytosol] + phosphate [cytosol]. Choline ABC transport, encoded by UKY_RS08665 and UKY_RS08675 and UKY_RS08670 and UKY_RS08680. MetaNetX MNXR1157.
- Citrate [extracellular space] + H+ [extracellular space] → Citrate [cytosol] + H+ [cytosol]. citrate transport in via proton symport, no gene assigned.
- CO2 [extracellular space] ⇌ CO2 [cytosol]. CO2 Transporter via Diffusion, no gene assigned. MetaNetX MNXR96810.
- Co2+ [cytosol] ⇌ Co2+ [extracellular space]. cobalt transport in/out via permease (no H+), encoded by UKY_RS09255. MetaNetX MNXR82021.
- ATP [cytosol] + L-Carnitine [extracellular space] + H2O [cytosol] → ADP [cytosol] + L-Carnitine [cytosol] + H+ [cytosol] + phosphate [cytosol]. L-carnitine transport via ABC system, encoded by UKY_RS08680 and UKY_RS08665 and UKY_RS08675 and UKY_RS08670. MetaNetX MNXR93923.
- cytosine [extracellular space] + H+ [extracellular space] → cytosine [cytosol] + H+ [cytosol]. cytosine transport in via proton symport, encoded by UKY_RS04705.
- ATP [cytosol] + crotonobetaine [extracellular space] + H2O [cytosol] → ADP [cytosol] + crotonobetaine [cytosol] + H+ [cytosol] + phosphate [cytosol]. Crotono-betaine ABC transport, encoded by UKY_RS16545 and UKY_RS16545 and UKY_RS16540. MetaNetX MNXR1315.
- L-cysteine [extracellular space] + H+ [extracellular space] ⇌ L-cysteine [cytosol] + H+ [cytosol]. L-cysteine reversible transport via proton symport, no gene assigned.
- ATP [cytosol] + Gemcitabine [extracellular space] + H2O [cytosol] → ADP [cytosol] + Gemcitabine [cytosol] + H+ [cytosol] + phosphate [cytosol]. Gemcitabine (2,2-difluorodeoxycytidine) Purine nucleoside ABC transporter, encoded by 1158654.3.311_22.peg or 1158654.3.312_22.peg or 1158654.3.313_23.peg or 1158654.3.314_24.peg or 1158654.3.315_25.peg.
- 2,2-Difluorodeoxyuridine [cytosol] → 2,2-Difluorodeoxyuridine [extracellular space]. 2,2-Difluorodeoxyuridine export, encoded by 1158654.3.311_22.peg or 1158654.3.312_22.peg or 1158654.3.313_23.peg or 1158654.3.314_24.peg or 1158654.3.315_25.peg.
- L-dopa [extracellular space] + Dopamine [cytosol] ⇌ L-dopa [cytosol] + Dopamine [extracellular space]. L-Dopa/Dopamine antiport, encoded by 1158654.3.672.peg.
- L-dopa [extracellular space] + Dopamine [cytosol] + H+ [cytosol] + Sodium [extracellular space] ⇌ L-dopa [cytosol] + Dopamine [extracellular space] + H+ [extracellular space] + Sodium [cytosol]. L-Dopa/Dopamine antiport via Na+ and proton, encoded by 1158654.3.673.peg.
- ATP [cytosol] + 2-deoxy-D-ribose [extracellular space] + H2O [cytosol] → ADP [cytosol] + 2-deoxy-D-ribose [cytosol] + H+ [cytosol] + phosphate [cytosol]. Deoxyribose transport via ABC system, encoded by unknown genes and UKY_RS18295. MetaNetX MNXR53371.
- Ethanolamine [extracellular space] + H+ [extracellular space] → Ethanolamine [cytosol] + H+ [cytosol]. Ethanolamine transport in via proton symport, encoded by UKY_RS12415. MetaNetX MNXR1925.
- Ethanol [extracellular space] + H+ [extracellular space] ⇌ Ethanol [cytosol] + H+ [cytosol]. ethanol reversible transport via proton symport, no gene assigned.
- 5-Fluorocytosine [extracellular space] ⇌ 5-Fluorocytosine [cytosol]. 5-fluorocytosine transport via Faciliated Diffusion, no gene assigned.
- ATP [cytosol] + Fe2+ [extracellular space] + H2O [cytosol] → ADP [cytosol] + Fe2+ [cytosol] + H+ [cytosol] + phosphate [cytosol]. iron (II) transport via ABC system, encoded by UKY_RS06930. MetaNetX MNXR2211.
- ATP [cytosol] + Fe3+ [extracellular space] + H2O [cytosol] → ADP [cytosol] + Fe3+ [cytosol] + H+ [cytosol] + phosphate [cytosol]. iron (III) transport via ABC system (EC 3.6.3.30), no gene assigned. MetaNetX MNXR2227.
- ATP [cytosol] + Ferrichrome [extracellular space] + H2O [cytosol] → ADP [cytosol] + Ferrichrome [cytosol] + H+ [cytosol] + phosphate [cytosol]. Ferrichrome transport via ABC module, encoded by (UKY_RS18880 and UKY_RS18875 and (UKY_RS18885 or UKY_RS18890)) or unknown genes and UKY_RS05770). MetaNetX MNXR2233.
- ATP [cytosol] + Folate [cytosol] + H2O [cytosol] → ADP [cytosol] + Folate [extracellular space] + H+ [cytosol] + phosphate [cytosol]. Folate Transport by ABCa11, encoded by 1158654.3.965_25.peg.
- Folate [cytosol] → Folate [extracellular space]. Folate secretion, no gene assigned.
- Formate [extracellular space] + H+ [extracellular space] ⇌ Formate [cytosol] + H+ [cytosol]. formate transport in via proton symport, encoded by UKY_RS18820 or UKY_RS11295. MetaNetX MNXR2278.
- D-Fructose [extracellular space] + Phosphoenolpyruvate [cytosol] → D-Fructose 1-phosphate [cytosol] + Pyruvate [cytosol]. D-fructose transport via PEP:Pyr PTS, encoded by UKY_RS08000 and unknown gene and UKY_RS07970 and UKY_RS08000 and UKY_RS08000. MetaNetX MNXR82881.
- D-Fructose [extracellular space] ⇌ D-Fructose [cytosol]. Transport of D-Fructose via Uniport, no gene assigned. MetaNetX MNXR99663.
- galactitol [extracellular space] + Phosphoenolpyruvate [cytosol] → Galactitol 1-phosphate [cytosol] + Pyruvate [cytosol]. Galactitol transport via PEP:Pyr PTS, encoded by UKY_RS07970 and unknown genes. MetaNetX MNXR2532.
- ATP [cytosol] + D-Galactose [extracellular space] + H2O [cytosol] → ADP [cytosol] + D-Galactose [cytosol] + H+ [cytosol] + phosphate [cytosol]. D-galactose transport via ABC system (EC 3.6.3.17), no gene assigned. MetaNetX MNXR50923.
- D-Galactose [extracellular space] ⇌ D-Galactose [cytosol]. Galactose Transport (Uniport), no gene assigned. MetaNetX MNXR100025.
- D-Glucosamine [extracellular space] + Phosphoenolpyruvate [cytosol] → D-Glucosamine 6-phosphate [cytosol] + Pyruvate [cytosol]. D-glucosamine transport via PEP:Pyr PTS, encoded by UKY_RS07970 and unknown gene. MetaNetX MNXR2545.
- ATP [cytosol] + gamma-butyrobetaine [extracellular space] + H2O [cytosol] → ADP [cytosol] + gamma-butyrobetaine [cytosol] + H+ [cytosol] + phosphate [cytosol]. gbbtn[c] ABC transport, encoded by UKY_RS16545 and UKY_RS16545 and UKY_RS16540. MetaNetX MNXR93926.
- D-gluconate [extracellular space] + H+ [extracellular space] ⇌ D-gluconate [cytosol] + H+ [cytosol]. D-gluconate transport via proton symport, reversible, no gene assigned. MetaNetX MNXR2667.
- ATP [cytosol] + D-glucose [extracellular space] + H2O [cytosol] → ADP [cytosol] + D-glucose [cytosol] + H+ [cytosol] + phosphate [cytosol]. D-glucose transport via ABC system (EC 3.6.3.17), encoded by (UKY_RS14975 and UKY_RS14980 and UKY_RS14985) or UKY_RS09025. MetaNetX MNXR93922.
- D-glucose [extracellular space] + Phosphoenolpyruvate [cytosol] → D-Glucose 6-phosphate [cytosol] + Pyruvate [cytosol]. D-glucose transport via PEP:Pyr PTS, encoded by unknown genes and UKY_RS15755) or (UKY_RS07970 and unknown genes and UKY_RS15755) or ((UKY_RS05145 or UKY_RS09120) and (UKY_RS05145 or UKY_RS09120)). MetaNetX MNXR93928.
- ATP [cytosol] + L-glutamine [extracellular space] + H2O [cytosol] → ADP [cytosol] + L-glutamine [cytosol] + H+ [cytosol] + phosphate [cytosol]. L-glutamine transport via ABC system (EC 3.6.3.21), encoded by 1158654.3.1669_24.peg. MetaNetX MNXR2704.
- L-glutamate [extracellular space] + H+ [extracellular space] ⇌ L-glutamate [cytosol] + H+ [cytosol]. L-glutamate transport via proton symport, reversible, encoded by UKY_RS06505. MetaNetX MNXR31615.
- ATP [cytosol] + Glycyl-L-asparagine [extracellular space] + H2O [cytosol] → ADP [cytosol] + Glycyl-L-asparagine [cytosol] + H+ [cytosol] + phosphate [cytosol]. Glycyl-L-asparagine transport via ABC system, encoded by (UKY_RS19000 or UKY_RS08895) or (UKY_RS18990 or UKY_RS08885) or (UKY_RS19005 or UKY_RS08890) or (UKY_RS08420 or UKY_RS13230 or UKY_RS11920 or UKY_RS18680 or UKY_RS16935 or UKY_RS05310 or UKY_RS18985 or UKY_RS18870 or UKY_RS09710 or UKY_RS04250 or UKY_RS04170 or UKY_RS08870). MetaNetX MNXR66738.
- ATP [cytosol] + Glycyl-L-aspartate [extracellular space] + H2O [cytosol] → ADP [cytosol] + Glycyl-L-aspartate [cytosol] + H+ [cytosol] + phosphate [cytosol]. Glycyl-L-aspartate transport via ABC system, encoded by (UKY_RS19000 or UKY_RS08895) or (UKY_RS08885 or UKY_RS18990) or (UKY_RS08890 or UKY_RS19005) or (UKY_RS05310 or UKY_RS16935 or UKY_RS18680 or UKY_RS13230 or UKY_RS11920 or UKY_RS08420 or UKY_RS08870 or UKY_RS04170 or UKY_RS04250 or UKY_RS09710 or UKY_RS18985 or UKY_RS18870). MetaNetX MNXR66732.
- ATP [cytosol] + glycine betaine [extracellular space] + H2O [cytosol] → ADP [cytosol] + glycine betaine [cytosol] + H+ [cytosol] + phosphate [cytosol]. Glycine betaine transport via ABC system, encoded by (UKY_RS16545 and UKY_RS16540 and UKY_RS16545) or UKY_RS07790 or UKY_RS07795 or UKY_RS16540. MetaNetX MNXR2744.
- ATP [cytosol] + Gly-Cys [extracellular space] + H2O [cytosol] → ADP [cytosol] + Gly-Cys [cytosol] + H+ [cytosol] + phosphate [cytosol]. Gly-Cys ABC transporter, encoded by (UKY_RS08895 or UKY_RS19000) or (UKY_RS18990 or UKY_RS08885) or (UKY_RS08890 or UKY_RS19005) or (UKY_RS08870 or UKY_RS04170 or UKY_RS04250 or UKY_RS18870 or UKY_RS18985 or UKY_RS09710 or UKY_RS11920 or UKY_RS13230 or UKY_RS08420 or UKY_RS05310 or UKY_RS16935 or UKY_RS18680). MetaNetX MNXR29608.
- Glycerol [cytosol] ⇌ Glycerol [extracellular space]. Glycerol Transport via Channel, encoded by UKY_RS13395 or UKY_RS13860. MetaNetX MNXR100343.
- ATP [cytosol] + Glycyl-L-glutamine [extracellular space] + H2O [cytosol] → ADP [cytosol] + Glycyl-L-glutamine [cytosol] + H+ [cytosol] + phosphate [cytosol]. Glycyl-L-glutamine transport via ABC system, encoded by (UKY_RS08895 or UKY_RS19000) or (UKY_RS18990 or UKY_RS08885) or (UKY_RS08890 or UKY_RS19005) or (UKY_RS04250 or UKY_RS18870 or UKY_RS18985 or UKY_RS09710 or UKY_RS08870 or UKY_RS04170 or UKY_RS05310 or UKY_RS16935 or UKY_RS18680 or UKY_RS08420 or UKY_RS13230 or UKY_RS11920). MetaNetX MNXR66739.
- ATP [cytosol] + Glycyl-L-glutamate [extracellular space] + H2O [cytosol] → ADP [cytosol] + Glycyl-L-glutamate [cytosol] + H+ [cytosol] + phosphate [cytosol]. Glycyl-L-glutamate transport via ABC system, encoded by (UKY_RS19000 or UKY_RS08895) or (UKY_RS18990 or UKY_RS08885) or (UKY_RS19005 or UKY_RS08890) or (UKY_RS08870 or UKY_RS04170 or UKY_RS04250 or UKY_RS18985 or UKY_RS09710 or UKY_RS18870 or UKY_RS05310 or UKY_RS16935 or UKY_RS18680 or UKY_RS13230 or UKY_RS11920 or UKY_RS08420). MetaNetX MNXR66729.
- Glycylleucine [extracellular space] + H+ [extracellular space] → Glycylleucine [cytosol] + H+ [cytosol]. Transport of Glycylleucine by the Apical Pept1 Amino Acid Transporters, encoded by (UKY_RS19000 or UKY_RS08895) or (UKY_RS18990 or UKY_RS08885) or (UKY_RS08890 or UKY_RS19005) or (UKY_RS04170 or UKY_RS08870 or UKY_RS09710 or UKY_RS18985 or UKY_RS18870 or UKY_RS04250 or UKY_RS18680 or UKY_RS05310 or UKY_RS16935 or UKY_RS11920 or UKY_RS13230 or UKY_RS08420). MetaNetX MNXR100350.
- ATP [cytosol] + Glycyl-L-methionine [extracellular space] + H2O [cytosol] → ADP [cytosol] + Glycyl-L-methionine [cytosol] + H+ [cytosol] + phosphate [cytosol]. Glycyl-L-methionine transport via ABC system, encoded by (UKY_RS19000 or UKY_RS08895) or (UKY_RS08885 or UKY_RS18990) or (UKY_RS19005 or UKY_RS08890) or (UKY_RS05310 or UKY_RS16935 or UKY_RS18680 or UKY_RS11920 or UKY_RS13230 or UKY_RS08420 or UKY_RS08870 or UKY_RS04170 or UKY_RS04250 or UKY_RS09710 or UKY_RS18985 or UKY_RS18870). MetaNetX MNXR66730.

Subsystem: Transport, extracellular